Gut microbiome atlas model msp_0153: Reactions with no subsystem (part 3 of 3)
Organism: Erysipelatoclostridium ramosum (metagenomic species pangenome msp_0153)
565 reactions.

reaction | equation | compartment | EC | gene rule | PMID
NADPH:protein-disulfide oxidoreductase | NADP + Protein dithiol ⇌ NADPH + H+ + Protein disulfide | cytosol | 1.8.1.8 | - | -
UDPglucose:poly(glycerol-phosphate) alpha-D-glucosyltransferase | UDP-glucose + (Glycerophosphate)n ⇌ UDP + alpha-D-Glucosylpoly(glycerol phosphate) | cytosol | 2.4.1.52 | - | -
S-(2-Hydroxyacyl)glutathione hydrolase | H2O + S-(2-Hydroxyacyl)glutathione → GSH + 2-Hydroxy carboxylate | cytosol | 3.1.2.6 | - | -
arsenate reductase | 2 GSH + 2 H+ + Arsenate ⇌ H2O + Oxidized glutathione + Arsenite | cytosol | 1.20.4.1 | - | -
glutathione:NAD+ oxidoreductase | NADH + H+ + Oxidized glutathione → NAD + 2 GSH | cytosol | 1.8.1.7 | - | -
Aminoacyl-tRNA aminoacylhydrolase | H2O + N-Substituted aminoacyl-tRNA → H+ + tRNA + N-Substituted amino acid | cytosol | 3.1.1.29 | - | -
Digalactosyl-diacylglycerol galactohydrolase | H2O + DGDG → Galactose + MGDG | cytosol | 3.2.1.22 | - | -
UDP-N-acetyl-D-glucosamine:N-acetyl-D-glucosaminyl diphosphodolichol | UDP-N-acetylglucosamine + N-Acetyl-D-glucosaminyldiphosphodolichol ⇌ UDP + Chitobiosyldiphosphodolichol | cytosol | 2.4.1.141 | - | -
UDP-N-acetyl-D-glucosamine:O-glycosyl-glycoprotein | UDP-N-acetylglucosamine + beta-D-Galactosyl-1,3-N-acetyl-D-galactosaminyl-R ⇌ UDP + beta-D-Galactosyl-1,3-(N-acetyl-beta-D-glucosaminyl-1,6)-N-acetyl-D- galactosaminyl-R | cytosol | 2.4.1.102 | - | -
rxn06760 | H2O + GD1a → Neu5Ac + GM1 | cytosol | 3.2.1.18 | - | -
D-Galactosyl-N-acetyl-D-galactosaminyl-(N-acetylneuraminyl)-D- | H2O + GM1 → Galactose + GM2 | cytosol | 3.2.1.23 | - | -
rxn06752 | H2O + GM2 → Neu5Ac + GA2 | cytosol | 3.2.1.18 | - | -
Cyanoglycoside glucohydrolase | H2O + Cyanoglycoside → D-Glucose + Cyanohydrin | cytosol | 3.2.1.21 | - | -
UDP-glucose:1,2-diacyl-3-O-(alpha-D-glucopyranosyl)-sn-glycerol | UDP-glucose + 1,2-Diacyl-3-O-(alpha-D-glucopyranosyl)-sn-glycerol ⇌ UDP + Glcalpha1->2Glcalpha1->3acyl2Gro | cytosol | 2.4.1.208 | - | -
rxn06889 | cis-3-Chloro-2-propene-1-ol → 2 H+ + cis-3-Chloroallyl aldehyde | cytosol | 1.1.1.1 | - | -
rubredoxin:superoxide oxidoreductase | 2 H+ + O2- + Reduced rubredoxin ⇌ H2O2 + Oxidized rubredoxin | cytosol | 1.15.1.2 | - | -
rxn07056 | H2O + Amide → NH3 + Carboxylic acid | cytosol | 3.5.1.1, 3.5.1.2, 3.5.1.3, 3.5.1.4, 3.5.1.5, 3.5.1.6, 3.5.1.12, 3.5.1.19, 3.5.1.20, 3.5.1.29, 3.5.1.30, 3.5.1.35, 3.5.1.38, 3.5.1.42, 3.5.1.43, 3.5.1.44 | - | -
alpha-D-glucuronate:N-acetyl-beta-D-galactosaminyl-(1->4)-beta-D- | UDPglucuronate + N-Acetyl-beta-D-galactosaminyl-(1->4)-beta-D- glucuronosylproteoglycan ⇌ UDP + beta-D-Glucuronosyl-(1->3)-N-acetyl-beta-D-galactosaminyl-(1->4)- beta-D-glucuronosylproteoglycan | cytosol | 2.4.1.226 | - | -
NADH:quinone oxidoreductase | NADH + H+ + Chinone → NAD + Quinol | cytosol | 1.6.5.2 | - | -
rxn07846 | 2 GTP ⇌ 2 PPi + cdiGMP | cytosol | 4.6.1.- | - | -
3-oxoacyl-[acyl-carrier-protein] reductase (n-C12:1) | NADPH + H+ + 3-oxo-cis-dodec-5-enoyl-[acyl-carrier protein] → NADP + (R)-3-hydroxy-cis-dodec-5-enoyl-[acyl-carrier protein] | cytosol | 1.1.1.100 | - | -
3-oxoacyl-[acyl-carrier-protein] reductase (n-C14:1) | NADPH + H+ + 3-oxo-cis-myristol-7-eoyl-[acyl-carrier protein] → NADP + (R)-3-hydroxy-cis-myristol-7-eoyl-[acyl-carrier protein] | cytosol | 1.1.1.100 | - | -
3-oxoacyl-[acyl-carrier-protein] reductase (n-C16:1) | NADPH + H+ + 3-oxo-cis-palm-9-eoyl-[acyl-carrier protein] → NADP + (R)-3-hydroxy-cis-palm-9-eoyl-[acyl-carrier protein] | cytosol | 1.1.1.100 | - | -
3-oxoacyl-[acyl-carrier-protein] reductase (n-C18:0) | NADPH + H+ + 3-Oxooctadecanoyl-[acyl-carrier protein] → NADP + R-3-Hydroxyoctadecanoyl-acyl-carrierprotein- | cytosol | 1.1.1.100 | - | -
3-oxoacyl-[acyl-carrier-protein] reductase (n-C18:1) | NADPH + H+ + 3-oxo-cis-vacc-11-enoyl-[acyl-carrier protein] → NADP + (R)-3-hydroxy-cis-vacc-11-enoyl-[acyl-carrier protein] | cytosol | 1.1.1.100 | - | -
3-oxoacyl-[acyl-carrier-protein] reductase (n-C4:0) | NADPH + H+ + Acetoacetyl-ACP → NADP + (R)-3-Hydroxyacyl-[acyl-carrier protein] | cytosol | 1.1.1.100 | - | -
Arbutin 6-phosphate glucohydrolase | H2O + Arbutin-6P → D-glucose-6-phosphate + Quinol | cytosol | 3.2.1.86 | - | -
4-amino-2-methyl-5-phosphomethylpyrimidine synthetase | H2O + NAD + AIR → NADH + 2 Formate + 4 H+ + 4-Amino-5-phosphomethyl-2-methylpyrimidine | cytosol | - | - | -
Biotin synthase | S-Adenosyl-L-methionine + S + Dethiobiotin → L-Methionine + H+ + BIOT + 5'-Deoxyadenosine | cytosol | 2.8.1.6 | - | -
diacylglycerol kinase (n-C12:0) | ATP + 1,2-Diacyl-sn-glycerol didodecanoyl → ADP + 1,2-didodecanoyl-sn-glycerol 3-phosphate | cytosol | 2.7.1.107 | - | -
diacylglycerol kinase (n-C14:0) | ATP + 1,2-Diacyl-sn-glycerol ditetradecanoyl → ADP + 1,2-ditetradecanoyl-sn-glycerol 3-phosphate | cytosol | 2.7.1.107 | - | -
diacylglycerol kinase (n-C14:1) | ATP + 1,2-Diacyl-sn-glycerol ditetradec-7-enoyl → ADP + 1,2-ditetradec-7-enoyl-sn-glycerol 3-phosphate | cytosol | 2.7.1.107 | - | -
diacylglycerol kinase (n-C16:0) | ATP + 1,2-Diacyl-sn-glycerol dihexadecanoyl → ADP + 1,2-dihexadecanoyl-sn-glycerol 3-phosphate | cytosol | 2.7.1.107 | - | -
diacylglycerol kinase (n-C16:1) | ATP + 1,2-Diacyl-sn-glycerol dihexadec-9-enoyl → ADP + 1,2-dihexadec-9-enoyl-sn-glycerol 3-phosphate | cytosol | 2.7.1.107 | - | -
diacylglycerol kinase (n-C18:0) | ATP + 1,2-Diacyl-sn-glycerol dioctadecanoyl → ADP + 1,2-dioctadecanoyl-sn-glycerol 3-phosphate | cytosol | 2.7.1.107 | - | -
diacylglycerol kinase (n-C18:1) | ATP + 1,2-Diacyl-sn-glycerol dioctadec-11-enoyl → ADP + 1,2-dioctadec-11-enoyl-sn-glycerol 3-phosphate | cytosol | 2.7.1.107 | - | -
enoyl-[acyl-carrier-protein] reductase (NADH) (n-C12:1) | NADH + H+ + trans-3-cis-5-dodecenoyl-[acyl-carrier protein] → NAD + cis-dodec-5-enoyl-[acyl-carrier protein] | cytosol | 1.3.1.9 | - | -
enoyl-[acyl-carrier-protein] reductase (NADH) (n-C14:1) | NADH + H+ + trans-3-cis-7-myristoleoyl-[acyl-carrier protein] → NAD + Tetradecenoyl-ACP | cytosol | 1.3.1.9 | - | -
enoyl-[acyl-carrier-protein] reductase (NADH) (n-C16:1) | NADH + H+ + trans-3-cis-9-palmitoleoyl-[acyl-carrier protein] → NAD + Hexadecenoyl-ACP | cytosol | 1.3.1.9 | - | -
enoyl-[acyl-carrier-protein] reductase (NADH) (n-C18:0) | NADH + H+ + trans-octadec-2-enoyl-[acyl-carrier protein] → NAD + Octadecanoyl-ACP | cytosol | 1.3.1.9 | - | -
enoyl-[acyl-carrier-protein] reductase (NADH) (n-C18:1) | NADH + H+ + trans-3-cis-11-vacceoyl-[acyl-carrier protein] → NAD + Octadecenoyl-ACP | cytosol | 1.3.1.9 | - | -
fatty-acid-CoA ligase (hexanoate transport via vectoral Co-A coupling) | ATP + CoA + H+ + Hexanoate → PPi + AMP + Hexanoyl-CoA | cytosol | 6.2.1.3 | - | -
Glycerophosphodiester phosphodiesterase (Glycerophosphoserine) | H2O + Glycerophosphoserine → L-Serine + Glycerol-3-phosphate | cytosol | 3.1.4.46 | - | -
Phosphatidylserine syntase (Ecoli) | L-Serine + CDP-diacylglycerol → CMP + phosphatidylserine (Ecoli) | cytosol | 2.7.8.8 | - | -
Phosphatidylserine decarboxylase (Ecoli) | H+ + phosphatidylserine (Ecoli) → CO2 + Phosphatidylethanolamine (Ecoli) | cytosol | 4.1.1.65 | - | -
Lysophospholipase L1 (2-acylglycerophosphoethanolamine, n-C12:0) (periplasm) | H2O + 1-Acyl-sn-glycero-3-phosphoethanolamine dodecanoyl → H+ + Glycerophosphoethanolamine + ddca | cytosol | 3.1.1.5 | - | -
Lysophospholipase L1 (2-acylglycerophosphoethanolamine, n-C14:0) (periplasm) | H2O + 1-Acyl-sn-glycero-3-phosphoethanolamine tetradecanoyl → H+ + Glycerophosphoethanolamine + Myristic acid | cytosol | 3.1.1.5 | - | -
Lysophospholipase L1 (2-acylglycerophosphoethanolamine, n-C14:1) (periplasm) | H2O + 1-Acyl-sn-glycero-3-phosphoethanolamine tetradec-7-enoyl → H+ + Glycerophosphoethanolamine + tetradecenoate | cytosol | 3.1.1.5 | - | -
Lysophospholipase L1 (2-acylglycerophosphoethanolamine, n-C16:0) (periplasm) | H2O + 1-Acyl-sn-glycero-3-phosphoethanolamine hexadecanoyl → H+ + Palmitate + Glycerophosphoethanolamine | cytosol | 3.1.1.5 | - | -
Lysophospholipase L1 (2-acylglycerophosphoethanolamine, n-C16:1) (periplasm) | H2O + 1-Acyl-sn-glycero-3-phosphoethanolamine hexadec-9-enoyl → H+ + Glycerophosphoethanolamine + hexadecenoate | cytosol | 3.1.1.5 | - | -
Lysophospholipase L1 (2-acylglycerophosphoethanolamine, n-C18:0) (periplasm) | H2O + H+ + L-2-Lysophosphatidylethanolamine → Glycerophosphoethanolamine + ocdca | cytosol | 3.1.1.5 | - | -
Lysophospholipase L1 (2-acylglycerophosphoethanolamine, n-C18:1) (periplasm) | H2O + L-2-Lysophosphatidylethanolamine → H+ + Glycerophosphoethanolamine + octadecenoate | cytosol | 3.1.1.5 | - | -
Lysophospholipase L1 (2-acylglycerophosphoglycerol, n-C12:0) (periplasm) | H2O + 1-Acyl-sn-glycero-3-phosphoglycerol dodecanoyl → H+ + ddca + Glycerophosphoglycerol | cytosol | 3.1.1.5 | - | -
Glycerophosphodiester phosphodiesterase (Glycerophosphoglycerol) | H2O + Glycerophosphoglycerol → Glycerol-3-phosphate + Glycerol | cytosol | 3.1.4.46 | - | -
Lysophospholipase L1 (2-acylglycerophosphoglycerol, n-C14:0) (periplasm) | H2O + 1-Acyl-sn-glycero-3-phosphoglycerol tetradecanoyl → H+ + Glycerophosphoglycerol + Myristic acid | cytosol | 3.1.1.5 | - | -
Lysophospholipase L1 (2-acylglycerophosphoglycerol, n-C14:1) (periplasm) | H2O + 1-Acyl-sn-glycero-3-phosphoglycerol tetradec-7-enoyl → H+ + Glycerophosphoglycerol + tetradecenoate | cytosol | 3.1.1.5 | - | -
Lysophospholipase L1 (2-acylglycerophosphoglycerol, n-C16:0) (periplasm) | H2O + 1-Acyl-sn-glycero-3-phosphoglycerol hexadecanoyl → H+ + Palmitate + Glycerophosphoglycerol | cytosol | 3.1.1.5 | - | -
Lysophospholipase L1 (2-acylglycerophosphoglycerol, n-C16:1) (periplasm) | H2O + 1-Acyl-sn-glycero-3-phosphoglycerol hexadec-9-enoyl → H+ + Glycerophosphoglycerol + hexadecenoate | cytosol | 3.1.1.5 | - | -
Lysophospholipase L1 (2-acylglycerophosphoglycerol, n-C18:0) (periplasm) | H2O + 1-Acyl-sn-glycero-3-phosphoglycerol octadecanoyl → H+ + ocdca + Glycerophosphoglycerol | cytosol | 3.1.1.5 | - | -
Lysophospholipase L1 (2-acylglycerophosphoglycerol, n-C18:1) (periplasm) | H2O + 1-Acyl-sn-glycero-3-phosphoglycerol octadec-11-enoyl → H+ + Glycerophosphoglycerol + octadecenoate | cytosol | 3.1.1.5 | - | -
Lysophospholipase L2 (2-acylglycerophosphotidate, n-C12:0) | H2O + 2-dodecanoyl-sn-glycerol 3-phosphate → H+ + Glycerol-3-phosphate + ddca | cytosol | 3.1.1.5 | - | -
Lysophospholipase L2 (2-acylglycerophosphotidate, n-C14:0) | H2O + 2-tetradecanoyl-sn-glycerol 3-phosphate → H+ + Glycerol-3-phosphate + Myristic acid | cytosol | 3.1.1.5 | - | -
Lysophospholipase L2 (2-acylglycerophosphotidate, n-C14:1) | H2O + 2-tetradec-7-enoyl-sn-glycerol 3-phosphate → H+ + Glycerol-3-phosphate + tetradecenoate | cytosol | 3.1.1.5 | - | -
Lysophospholipase L2 (2-acylglycerophosphotidate, n-C16:0) | H2O + 2-hexadecanoyl-sn-glycerol 3-phosphate → H+ + Glycerol-3-phosphate + Palmitate | cytosol | 3.1.1.5 | - | -
Lysophospholipase L2 (2-acylglycerophosphotidate, n-C16:1) | H2O + 2-hexadec-9-enoyl-sn-glycerol 3-phosphate → H+ + Glycerol-3-phosphate + hexadecenoate | cytosol | 3.1.1.5 | - | -
Lysophospholipase L2 (2-acylglycerophosphotidate, n-C18:0) | H2O + 2-octadecanoyl-sn-glycerol 3-phosphate → H+ + Glycerol-3-phosphate + ocdca | cytosol | 3.1.1.5 | - | -
Lysophospholipase L2 (2-acylglycerophosphotidate, n-C18:1) | H2O + 2-octadec-11-enoyl-sn-glycerol 3-phosphate → H+ + Glycerol-3-phosphate + octadecenoate | cytosol | 3.1.1.5 | - | -
Lysophospholipase L2 (2-acylglycerophosphoethanolamine, n-C12:0) | H2O + 2-Acyl-sn-glycero-3-phosphoethanolamine dodecanoyl → H+ + Glycerophosphoethanolamine + ddca | cytosol | 3.1.1.5 | - | -
Lysophospholipase L2 (2-acylglycerophosphoethanolamine, n-C14:0) | H2O + 2-Acyl-sn-glycero-3-phosphoethanolamine tetradecanoyl → H+ + Glycerophosphoethanolamine + Myristic acid | cytosol | 3.1.1.5 | - | -
Lysophospholipase L2 (2-acylglycerophosphoethanolamine, n-C14:1) | H2O + 2-Acyl-sn-glycero-3-phosphoethanolamine tetradec-7-enoyl → H+ + Glycerophosphoethanolamine + tetradecenoate | cytosol | 3.1.1.5 | - | -
Lysophospholipase L2 (2-acylglycerophosphoethanolamine, n-C16:0) | H2O + 2-Acyl-sn-glycero-3-phosphoethanolamine (n-C16:0) → H+ + Palmitate + Glycerophosphoethanolamine | cytosol | 3.1.1.5 | - | -
Lysophospholipase L2 (2-acylglycerophosphoethanolamine, n-C16:1) | H2O + 2-Acyl-sn-glycero-3-phosphoethanolamine hexadec-9-enoyl → H+ + Glycerophosphoethanolamine + hexadecenoate | cytosol | 3.1.1.5 | - | -
Lysophospholipase L2 (2-acylglycerophosphoethanolamine, n-C18:0) | H2O + 2-Acyl-sn-glycero-3-phosphoethanolamine (n-C18:0) → H+ + Glycerophosphoethanolamine + ocdca | cytosol | 3.1.1.5 | - | -
Lysophospholipase L2 (2-acylglycerophosphoethanolamine, n-C18:1) | H2O + 2-Acyl-sn-glycero-3-phosphoethanolamine octadec-11-enoyl → H+ + Glycerophosphoethanolamine + octadecenoate | cytosol | 3.1.1.5 | - | -
Lysophospholipase L2 (2-acylglycerophosphoglycerol, n-C12:0) | H2O + 2-Acyl-sn-glycero-3-phosphoglycerol dodecanoyl → H+ + ddca + Glycerophosphoglycerol | cytosol | 3.1.1.5 | - | -
Lysophospholipase L2 (2-acylglycerophosphoglycerol, n-C14:0) | H2O + 2-Acyl-sn-glycero-3-phosphoglycerol tetradecanoyl → H+ + Glycerophosphoglycerol + Myristic acid | cytosol | 3.1.1.5 | - | -
Lysophospholipase L2 (2-acylglycerophosphoglycerol, n-C14:1) | H2O + 2-Acyl-sn-glycero-3-phosphoglycerol tetradec-7-enoyl → H+ + Glycerophosphoglycerol + tetradecenoate | cytosol | 3.1.1.5 | - | -
Lysophospholipase L2 (2-acylglycerophosphoglycerol, n-C16:0) | H2O + 2-Acyl-sn-glycero-3-phosphoglycerol hexadecanoyl → H+ + Palmitate + Glycerophosphoglycerol | cytosol | 3.1.1.5 | - | -
Lysophospholipase L2 (2-acylglycerophosphoglycerol, n-C16:1) | H2O + 2-Acyl-sn-glycero-3-phosphoglycerol hexadec-9-enoyl → H+ + Glycerophosphoglycerol + hexadecenoate | cytosol | 3.1.1.5 | - | -
Lysophospholipase L2 (2-acylglycerophosphoglycerol, n-C18:0) | H2O + 2-Acyl-sn-glycero-3-phosphoglycerol octadecanoyl → H+ + ocdca + Glycerophosphoglycerol | cytosol | 3.1.1.5 | - | -
Lysophospholipase L2 (2-acylglycerophosphoglycerol, n-C18:1) | H2O + 2-Acyl-sn-glycero-3-phosphoglycerol octadec-11-enoyl → H+ + Glycerophosphoglycerol + octadecenoate | cytosol | 3.1.1.5 | - | -
murein L,D-carboxypeptidase (murein5px4p) (periplasm) | H2O + two disacharide linked murein units, pentapeptide crosslinked tetrapeptide (A2pm->D-ala) (middle of chain) ⇌ Ala-Ala + two disacharide linked murein units, tripeptide crosslinked tetrapeptide (A2pm->D-ala) (middle of chain) | cytosol | 3.4.17.13 | - | -
murein L,D-carboxypeptidase (murein5p5p) (periplasm) | H2O + two linked disacharide pentapeptide murein units (uncrosslinked, middle of chain) ⇌ Ala-Ala + two linked disacharide pentapeptide and tripeptide murein units (uncrosslinked, middle of chain) | cytosol | 3.4.17.13 | - | -
murein L,D-carboxypeptidase (murein5px3p) (periplasm) | H2O + two disacharide linked murein units, pentapeptide corsslinked tripeptide (A2pm->A2pm) (middle of chain) ⇌ Ala-Ala + two disacharide linked murein units, tripeptide crosslinked tripeptide (A2pm->A2pm) (middle of chain) | cytosol | 3.4.17.13 | - | -
5'-nucleotidase (dIMP) | H2O + dIMP → Phosphate + H+ + Deoxyinosine | cytosol | 3.1.3.5 | - | -
Nucleoside triphosphate tripolyhydrolase | H2O + GTP → H+ + Guanosine + Triphosphate | cytosol | 3.1.5.1 | - | -
phosphoadenylyl-sulfate reductase (glutaredoxin) | 3-phosphoadenylylsulfate + glutaredoxin (reduced) → Adenosine 3-5-bisphosphate + Sulfite + glutaredoxin (oxidized) | cytosol | 1.8.4.8 | - | -
Adenosine 3',5'-bisphosphate 3'(2')-phosphohydrolase | H2O + Adenosine 3-5-bisphosphate → Phosphate + AMP + H+ | cytosol | 3.1.3.7 | - | -
polyphosphate kinase | ATP + Phosphate + H+ ⇌ ADP + PPi | cytosol | 2.7.4.1 | - | -
UDP-N-acetyl-D-glucosamine pyrophosphohydrolase (periplasm) | H2O + UDP-N-acetylglucosamine → UMP + N-Acetyl-D-glucosamine1-phosphate | cytosol | 3.6.1.45 | - | -
N-acetyl-D-glucosamine 1-phosphatase (periplasm) | H2O + N-Acetyl-D-glucosamine1-phosphate → Phosphate + H+ + N-Acetyl-D-glucosamine | cytosol | 3.1.3.10 | - | -
UDPgalactose pyrophosphohydrolase | H2O + UDP-galactose → UMP + D-Galactose 1-phosphate | cytosol | 3.6.1.45 | - | -
UDP-D-glucuronate pyrophosphohydrolase (periplasm) | H2O + UDPglucuronate → UMP + D-Glucuronate 1-phosphate | cytosol | 3.6.1.45 | - | -
L-sorbitol dehydrogenase (L-sorbose-producing) | NADH + H+ + L-Sorbose → NAD + D-Gulitol | cytosol | 1.1.1.14 | - | -
1,4-alpha-glucan branching enzyme | Amylose ⇌ Glycogen | cytosol | 2.4.1.18 | - | -
cpd00155 phosphorylase | Phosphate + H+ + Glycogen ⇌ Glucose-1-phosphate + glycogen(n-1) | cytosol | 2.4.1.1 | - | -
glycogen phosphorylase | Phosphate + H+ + branching glycogen ⇌ Glucose-1-phosphate + glycogen(n-1)branch | cytosol | 2.4.1.1 | - | -
glycogen synthase (ADPGlc) | ADPglucose + glycogen(n-1) ⇌ ADP + Glycogen | cytosol | 2.4.1.21 | - | -
1,4-alpha-glucan branching enzyme (glycogen -> bglycogen) | Glycogen ⇌ branching glycogen | cytosol | 2.4.1.18 | - | -
glycogen synthase (UDPGlc) | UDP-glucose + glycogen(n-1) ⇌ UDP + Glycogen | cytosol | 2.4.1.11 | - | -
methyisocitrate lyase, mitochondrial | 2-Methylcitrate → Pyruvate + Succinate | cytosol | 4.1.3.30 | - | -
glutamate-5-semialdehyde dehydrogenase | NADH + L-Glutamyl 5-phosphate ⇌ NAD + Phosphate + L-Glutamate5-semialdehyde | cytosol | 1.2.1.41 | - | -
fatty-acid--CoA ligase (octadecynoate) | ATP + CoA + H+ + octadecynoate → PPi + AMP + Octadecynoyl-CoA | cytosol | 6.2.1.3 | - | -
3-hydroxyacyl-CoA dehydrogenase (3-oxohexacosyl-CoA), peroxisomal | NADH + H+ + 3-Oxohexacosyl-CoA → NAD + (S)-3-Hydroxyhexacosyl-CoA | cytosol | 1.1.1.35 | - | -
3-hydroxyacyl-CoA dehydratase (3-hydroxyhexacosyl-CoA), peroxisomal | H2O + trans-Hexacos-2-enoyl-CoA ⇌ (S)-3-Hydroxyhexacosyl-CoA | cytosol | 4.2.1.17 | - | -
biotin synthase | S + Dethiobiotin → 2 H+ + BIOT | cytosol | 2.8.1.6 | - | -
mevalonate kinase (gtp) | GTP + Mevalonic acid → GDP + 5-phosphomevalonate | cytosol | 2.7.1.36 | - | -
cytosine 5-methyltransferase | S-Adenosyl-L-methionine + Cytosine → S-Adenosyl-homocysteine + H+ + 5-Methylcytosine | cytosol | 2.1.1.37 | - | -
dihydroxy-acid dehydratase (2,3-dihydroxy-3-methylpentanoate) | 2,3-Dihydroxy-3-methylvalerate → H2O + (R)-2-Oxo-3-methylpentanoate | cytosol | 4.2.1.9 | - | -
alpha-amylase | Starch ⇌ Dextrin | cytosol | 3.2.1.1 | - | -
alpha-N-arabinofuranosidase | 2 H2O + Arabinan ⇌ 3 L-Arabinose | cytosol | 3.2.1.55 | - | -
3-phytase | H2O + Phytate → Phosphate + H+ + Inositol 1,3,4,5,6-pentakisphosphate | cytosol | 3.1.3.8 | - | -
Salicin 6-phosphate glucohydrolase | H2O + Salicin-6P → D-glucose-6-phosphate + Saligenin | cytosol | 3.2.1.86 | - | -
xylan 1,4-beta-xylosidase | H2O + 1,4-beta-D-Xylan ⇌ Xylose | cytosol | 3.2.1.37 | - | -
fatty-acid--CoA ligase (Iso-C16:1) | ATP + CoA + Fatty acid (Iso-C16:1) → PPi + AMP + Iso-C16:1 CoA | cytosol | 6.2.1.3 | - | -
fatty-acid--CoA ligase (anteiso-C17:1) | ATP + CoA + Fatty acid (Anteiso-C17:1) → PPi + AMP + Anteiso-C17:1 CoA | cytosol | 6.2.1.3 | - | -
fatty-acid--CoA ligase (Iso-C17:1) | ATP + CoA + Fatty acid (Iso-C17:1) → PPi + AMP + Iso-C17:1 CoA | cytosol | 6.2.1.3 | - | -
dCMP deaminase (CMP) | H2O + CMP + H+ → NH3 + UMP | cytosol | 3.5.4.12 | - | -
NAD kinase (GTP) | NAD + GTP → NADP + GDP | cytosol | 2.7.1.23 | - | -
NAD kinase (dGTP) | NAD + dGTP → NADP + dGDP | cytosol | 2.7.1.23 | - | -
NAD kinase (dTTP) | NAD + TTP → NADP + dTDP | cytosol | 2.7.1.23 | - | -
cob(I)alamin adenosyltransferase | H2O + ATP + Cbl ⇌ Phosphate + PPi + Calomide | cytosol | 2.5.1.17 | - | -
CDP-glycerol:poly(glycerophosphate) glycerophosphotransferase | 45 CDPglycerol + N-Acetyl-beta-D-mannosaminyl-1,4-N-acetyl-D- glucosaminyldiphosphoundecaprenol → 45 CMP + Prenol-45n teichoic acid | cytosol | 2.7.8.12 | - | -
Poly(glycerol-phosphate) alpha-glucosyltransferase | 45 UDP-glucose + Prenol-45n teichoic acid → 45 UDP + Prenol-45n teichoic acid-glucose substituted | cytosol | 2.4.1.52 | - | -
Teichoic acid (unsubstituted) export | Prenol-45n teichoic acid + Peptidoglycan polymer (n-1 subunits) → Undecaprenylphosphate + glycerol teichoic acid (n=45), linked, unsubstituted | cytosol | 3.6.3.40 | - | -
Teichoic acid (D-alanine substituted) export | Prenol-45n teichoic acid-alanine substituted + Peptidoglycan polymer (n-1 subunits) → Undecaprenylphosphate + glycerol teichoic acid (n=45), linked, D-ala substituted | cytosol | 3.6.3.40 | - | -
isoheptadecanoyl-phosphatidylserine decarboxylase | CO2 + Diisoheptadecanoylphosphatidylethanolamine → 2 H+ + Diisoheptadecanoylphosphatidylserine | cytosol | 4.1.1.65 | - | -
anteisoheptadecanoyl-phosphatidylserine decarboxylase | CO2 + Dianteisoheptadecanoylphosphatidylethanolamine → 2 H+ + Dianteisoheptadecanoylphosphatidylserine | cytosol | 4.1.1.65 | - | -
isotetradecanoyl-phosphatidylserine decarboxylase | CO2 + Diisotetradecanoylphosphatidylethanolamine → 2 H+ + Diisotetradecanoylphosphatidylserine | cytosol | 4.1.1.65 | - | -
isopentadecanoyl-phosphatidylserine decarboxylase | CO2 + Diisopentadecanoylphosphatidylethanolamine → 2 H+ + Diisopentadecanoylphosphatidylserine | cytosol | 4.1.1.65 | - | -
anteisopentadecanoyl-phosphatidylserine decarboxylase | CO2 + Dianteisopentadecanoylphosphatidylethanolamine → 2 H+ + Dianteisopentadecanoylphosphatidylserine | cytosol | 4.1.1.65 | - | -
isohexadecanoyl-phosphatidylserine decarboxylase | CO2 + Diisohexadecanoylphosphatidylethanolamine → 2 H+ + Diisohexadecanoylphosphatidylserine | cytosol | 4.1.1.65 | - | -
isoheptadecanoyl-Diacylglycerol kinase | ATP + 1,2-Diisoheptadecanoyl-sn-glycerol → ADP + 1,2-diisoheptadecanoyl-sn-glycerol 3-phosphate | cytosol | 2.7.1.107 | - | -
anteisoheptadecanoyl-Diacylglycerol kinase | ATP + 1,2-Dianteisoheptadecanoyl-sn-glycerol → ADP + 1,2-dianteisoheptadecanoyl-sn-glycerol 3-phosphate | cytosol | 2.7.1.107 | - | -
isotetradecanoyl-Diacylglycerol kinase | ATP + 1,2-Diisotetradecanoyl-sn-glycerol → ADP + 1,2-diisotetradecanoyl-sn-glycerol 3-phosphate | cytosol | 2.7.1.107 | - | -
isopentadecanoyl-Diacylglycerol kinase | ATP + 1,2-Diisopentadecanoyl-sn-glycerol → ADP + 1,2-diisopentadecanoyl-sn-glycerol 3-phosphate | cytosol | 2.7.1.107 | - | -
anteisopentadecanoyl-Diacylglycerol kinase | ATP + 1,2-Dianteisopentadecanoyl-sn-glycerol → ADP + 1,2-dianteisopentadecanoyl-sn-glycerol 3-phosphate | cytosol | 2.7.1.107 | - | -
isohexadecanoyl-Diacylglycerol kinase | ATP + 1,2-Diisohexadecanoyl-sn-glycerol → ADP + 1,2-diisohexadecanoyl-sn-glycerol 3-phosphate | cytosol | 2.7.1.107 | - | -
palmitoyl-lipoteichoic acid synthesis (n=24), linked, unsubstituted | 24 CDPglycerol + Diglucosyl-1,2 dipalmitoylglycerol → 24 CMP + Palmitoyllipoteichoic acid (n=24), linked, unsubstituted | cytosol | 2.7.8.12 | - | -
palmitoyl-lipoteichoic acid synthesis (n=24), linked, glucose substituted | 24 UDP-glucose + Palmitoyllipoteichoic acid (n=24), linked, unsubstituted → 24 UDP + Palmitoyllipoteichoic acid (n=24), linked, glucose substituted | cytosol | 2.4.1.52 | - | -
myristoyl-lipoteichoic acid synthesis (n=24), linked, unsubstituted | 24 CDPglycerol + Diglucosyl-1,2 dimyristoylglycerol → 24 CMP + Myristoyllipoteichoic acid (n=24), linked, unsubstituted | cytosol | 2.7.8.12 | - | -
myristoyl-lipoteichoic acid synthesis (n=24), linked, glucose substituted | 24 UDP-glucose + Myristoyllipoteichoic acid (n=24), linked, unsubstituted → 24 UDP + Myristoyllipoteichoic acid (n=24), linked, glucose substituted | cytosol | 2.4.1.52 | - | -
stearoyl-lipoteichoic acid synthesis (n=24), linked, unsubstituted | 24 CDPglycerol + Diglucosyl-1,2 distearoylglycerol → 24 CMP + Stearoyllipoteichoic acid (n=24), linked, unsubstituted | cytosol | 2.7.8.12 | - | -
stearoyl-lipoteichoic acid synthesis (n=24), linked, glucose substituted | 24 UDP-glucose + Stearoyllipoteichoic acid (n=24), linked, unsubstituted → 24 UDP + Stearoyllipoteichoic acid (n=24), linked, glucose substituted | cytosol | 2.4.1.52 | - | -
isoheptadecanoyl-lipoteichoic acid synthesis (n=24), linked, unsubstituted | 24 CDPglycerol + Diglucosyl-1,2 diisoheptadecanoylglycerol → 24 CMP + Isoheptadecanoyllipoteichoic acid (n=24), linked, unsubstituted | cytosol | 2.7.8.12 | - | -
isoheptadecanoyl-lipoteichoic acid synthesis (n=24), linked, glucose substituted | 24 UDP-glucose + Isoheptadecanoyllipoteichoic acid (n=24), linked, unsubstituted → 24 UDP + Isoheptadecanoyllipoteichoic acid (n=24), linked, glucose substituted | cytosol | 2.4.1.52 | - | -
anteisoheptadecanoyl-lipoteichoic acid synthesis (n=24), linked, unsubstituted | 24 CDPglycerol + Diglucosyl-1,2 dianteisoheptadecanoylglycerol → 24 CMP + Anteisoheptadecanoyllipoteichoic acid (n=24), linked, unsubstituted | cytosol | 2.7.8.12 | - | -
anteisoheptadecanoyl-lipoteichoic acid synthesis (n=24), linked, glucose substituted | 24 UDP-glucose + Anteisoheptadecanoyllipoteichoic acid (n=24), linked, unsubstituted → 24 UDP + Anteisoheptadecanoyllipoteichoic acid (n=24), linked, glucose substituted | cytosol | 2.4.1.52 | - | -
isotetradecanoyl-lipoteichoic acid synthesis (n=24), linked, unsubstituted | 24 CDPglycerol + Diglucosyl-1,2 diisotetradecanoylglycerol → 24 CMP + Isotetradecanoyllipoteichoic acid (n=24), linked, unsubstituted | cytosol | 2.7.8.12 | - | -
isotetradecanoyl-lipoteichoic acid synthesis (n=24), linked, glucose substituted | 24 UDP-glucose + Isotetradecanoyllipoteichoic acid (n=24), linked, unsubstituted → 24 UDP + Isotetradecanoyllipoteichoic acid (n=24), linked, glucose substituted | cytosol | 2.4.1.52 | - | -
isopentadecanoyl-lipoteichoic acid synthesis (n=24), linked, unsubstituted | 24 CDPglycerol + Diglucosyl-1,2 diisopentadecanoylglycerol → 24 CMP + Isopentadecanoyllipoteichoic acid (n=24), linked, unsubstituted | cytosol | 2.7.8.12 | - | -
isopentadecanoyl-lipoteichoic acid synthesis (n=24), linked, glucose substituted | 24 UDP-glucose + Isopentadecanoyllipoteichoic acid (n=24), linked, unsubstituted → 24 UDP + Isopentadecanoyllipoteichoic acid (n=24), linked, glucose substituted | cytosol | 2.4.1.52 | - | -
anteisopentadecanoyl-lipoteichoic acid synthesis (n=24), linked, unsubstituted | 24 CDPglycerol + Diglucosyl-1,2 dianteisopentadecanoylglycerol → 24 CMP + Anteisopentadecanoyllipoteichoic acid (n=24), linked, unsubstituted | cytosol | 2.7.8.12 | - | -
anteisopentadecanoyl-lipoteichoic acid synthesis (n=24), linked, glucose substituted | 24 UDP-glucose + Anteisopentadecanoyllipoteichoic acid (n=24), linked, unsubstituted → 24 UDP + Anteisopentadecanoyllipoteichoic acid (n=24), linked, glucose substituted | cytosol | 2.4.1.52 | - | -
isohexadecanoyl-lipoteichoic acid synthesis (n=24), linked, unsubstituted | 24 CDPglycerol + Diglucosyl-1,2 diisohexadecanoylglycerol → 24 CMP + Isohexadecanoyllipoteichoic acid (n=24), linked, unsubstituted | cytosol | 2.7.8.12 | - | -
isohexadecanoyl-lipoteichoic acid synthesis (n=24), linked, glucose substituted | 24 UDP-glucose + Isohexadecanoyllipoteichoic acid (n=24), linked, unsubstituted → 24 UDP + Isohexadecanoyllipoteichoic acid (n=24), linked, glucose substituted | cytosol | 2.4.1.52 | - | -
fatty-acid--CoA ligase (Iso-C14:0) | ATP + CoA + H+ + fa1 → PPi + AMP + Iso-C14:0 CoA | cytosol | 6.2.1.3 | - | -
fatty-acid--CoA ligase (anteiso-C15:0) | ATP + CoA + H+ + fa4 → PPi + AMP + Anteiso-C15:0 CoA | cytosol | 6.2.1.3 | - | -
fatty-acid--CoA ligase (Iso-C15:0) | ATP + CoA + H+ + fa3 → PPi + AMP + Iso-C15:0 CoA | cytosol | 6.2.1.3 | - | -
fatty-acid--CoA ligase (Iso-C16:0) | ATP + CoA + H+ + fa6 → PPi + AMP + Iso-C16:0 CoA | cytosol | 6.2.1.3 | - | -
fatty-acid--CoA ligase (anteiso-C17:0) | ATP + CoA + H+ + fa12 → PPi + AMP + Anteiso-C17:0 CoA | cytosol | 6.2.1.3 | - | -
fatty-acid--CoA ligase (Iso-C17:0) | ATP + CoA + H+ + fa11 → PPi + AMP + Iso-C17:0 CoA | cytosol | 6.2.1.3 | - | -
Ferrochelatase | Protoporphyrin + Iron(II) mycobactin T ⇌ Heme + 2 H+ + mycobactin T | cytosol | - | - | -
ferrochelatase | Fe2+ + Protoporphyrin ⇌ Heme + 2 H+ | cytosol | - | - | -
Mycobactin Fe transfer | Iron(II) mycobactin T ⇌ Fe2+ + mycobactin T | cytosol | - | - | -
S-Adenosyl-L-methionine:tRNA (guanine-N1-)-methyltransferase | S-Adenosyl-L-methionine + tRNA guanine → S-Adenosyl-homocysteine + H+ + tRNA containing N1-methylguanine | cytosol | 2.1.1.31 | - | -
S-Adenosyl-L-methionine:tRNA (guanine-N7-)-methyltransferase | S-Adenosyl-L-methionine + tRNA guanine → S-Adenosyl-homocysteine + tRNA containing N7-methylguanine | cytosol | 2.1.1.33 | - | -
rxn11599 | H2O + Penicillin G → H+ + Benzylpenicilloic acid | cytosol | 3.5.2.6 | - | -
adenine phosphoribosyltransferase | PPi + AICAR ⇌ PRPP + C04051 | cytosol | 2.4.2.7 | - | -
3-Hydroxybutyryl-CoA-hydratase | H2O + Crotonyl-CoA ⇌ 3-Hydroxybutyryl-CoA | cytosol | - | - | -
3-Hydroxybutyryl-CoA-reductase | NAD + 3-Hydroxybutyryl-CoA ⇌ NADH + H+ + Acetoacetyl-CoA | cytosol | - | - | -
ferredoxin-NADP reductase | NADP + H+ + ferrodoxin (reduced form 4:2) ⇌ NADPH + ferrodoxin (oxidized form 4:2) | cytosol | 1.18.1.2 | - | -
proline oxidase | L-Proline + Ubiquinone-8 → H+ + 1-Pyrroline-5-carboxylate + Ubiquinol-8 | cytosol | 1.5.1.2 | - | -
Spermidine dehydrogenase | 4-Aminobutanal + 1,3-Propanediamine + FADH2 → H2O + FAD + Spermidine | cytosol | - | - | -
Peptidoglycan subunit synthesis | 2 Undecaprenyl-diphospho-N-acetylmuramoyl--N-acetylglucosamine-L-ala-D-glu-meso-2-6-diaminopimeloyl-D-ala-D-ala → 2 H+ + 2 Bactoprenyl diphosphate + two linked disacharide pentapeptide murein units (uncrosslinked, middle of chain) | cytosol | - | - | -
ATP:N-acetyl-D-hexosamine 1-phosphotransferase | ATP + N-Acetyl-D-hexosamine ⇌ ADP + N-Acetyl-alpha-D-hexosamine 1-phosphate | cytosol | 2.7.1.162 | - | -
[enzyme]-S-sulfanylcysteine:tRNA-uridine sulfurtransferase(ATP-hydrolysing) | ATP + tRNA uridine + C15812 ⇌ PPi + AMP + C15811 + tRNA containing s2U | cytosol | 2.8.1.4 | - | -
ATP:[protein]-L-tyrosine O-phosphotransferase (receptor-type) | ATP + Protein tyrosine → ADP + Protein tyrosine phosphate | cytosol | 2.7.10.1, 2.7.10.2, 2.7.12.1, 2.7.12.2 | - | -
Protein-tyrosine-phosphate phosphohydrolase | H2O + Protein tyrosine phosphate → Phosphate + H+ + Protein tyrosine | cytosol | 3.1.3.48 | - | -
3'-Phosphoadenylylsulfate:protein-tyrosine O-sulfotransferase | 3-phosphoadenylylsulfate + Protein tyrosine → Adenosine 3-5-bisphosphate + Protein tyrosine-O-sulfate | cytosol | 2.8.2.20 | - | -
Alditol:NAD+ 1-oxidoreductase | NADH + H+ + Aldose → NAD + Alditol | cytosol | 1.1.1.21 | - | -
Alditol:NADP+ 1-oxidoreductase | NADP + Alditol ⇌ NADPH + H+ + Aldose | cytosol | 1.1.1.21 | - | -
indolepyruvate ferredoxin oxidoreductase (hydroxyphenylpyvurate) | CoA + p-hydroxyphenylpyruvate + 2 ferredoxin (oxidized) 2[4Fe-4S] ⇌ CO2 + H+ + 4-Hydroxyphenylacetyl-CoA + 2 ferredoxin (reduced) 2[4Fe-4S] | cytosol | - | - | -
Ech Hydrogenase | ferredoxin (reduced) 2[4Fe-4S] ⇌ ferredoxin (oxidized) 2[4Fe-4S] | cytosol | - | - | -